One subsystem of AGORA2 Enterococcus faecium D344SRF, a genome-scale metabolic model of Enterococcus faecium D344SRF, version 2.01: 4 reactions and 7 genes.

- L-Glutamate 5-semialdehyde -> 1-Pyrroline-5-carboxylate + H2O + H+ in the cytosol. L-Glutamate 5-Semialdehyde Dehydratase (Spontaneous), no gene assigned.
- L-citrulline + H2O + 2 H+ -> CO2 + Ammonium + Ornithine in the cytosol. L Citrulline N5 carbamoyldihydrolase, encoded by WP_002295271.1 or bsh or EDAG_RS21185 or EDAG_RS14375.
- Carbamoyl phosphate + Ornithine <-> L-citrulline + H+ + phosphate in the cytosol. ornithine carbamoyltransferase (EC 2.1.3.3), encoded by 565665.3.1299_21.peg.
- H+ + Ornithine -> CO2 + Putrescine in the cytosol. Ornithine Decarboxylase (EC 4.1.1.17), encoded by WP_002297883.1 or EDAG_RS14890.

Genes: WP_002295271.1, bsh, EDAG_RS21185, EDAG_RS14375, 565665.3.1299_21.peg, WP_002297883.1, EDAG_RS14890

Subsystem: Urea cycle